L_lactis_3A (DriesClose/Validation-PaRMMoSaHN): L-threonine degradation III (to methylglyoxal)
Organism: an organism or community that the file does not name
5 reactions and 2 genes.

reaction | equation | compartment | EC | gene rule | PMID
L-Threonine:NAD+ oxidoreductase | NAD + L-Threonine → H+ + NADH + L-2-Amino-acetoacetate | cytosol | 1.1.1.103 | EABAIN_11850 | -
Tyramine:oxygen oxidoreductase(deaminating)(flavin-containing) | H2O + O2 + Tyramine → NH3 + H2O2 + 4-Hydroxyphenylacetaldehyde | cytosol | 1.4.3.4, 1.4.3.9 | EABAIN_01290 | -
Aminoacetone:oxygen oxidoreductase(deaminating)(flavin-containing) | H2O + O2 + Aminoacetone → NH3 + H2O2 + 2-Oxopropanal | cytosol | 1.4.3.4, 1.4.3.9 | EABAIN_01290 | -
Phenethylamine:oxygen oxidoreductase (deaminating) | H2O + O2 + Phenethylamine → NH3 + H2O2 + alpha-Tolualdehyde | cytosol | 1.4.3.4, 1.4.3.9 | EABAIN_01290 | -
4-(2-Aminoethyl)-1,2-benzenediol:oxygen oxidoreductase(deaminating)(flavin-containing) | H2O + O2 + Dopamine → NH3 + H2O2 + Protocatechuatealdehyde | cytosol | 1.4.3.4, 1.4.3.9 | EABAIN_01290 | -